One subsystem of blankName (saracardoso/Metabolic_Models), a genome-scale metabolic model of Homo sapiens: 21 reactions and 29 genes.

- ATP + galactose => ADP + alpha-D-galactose-1-phosphate + H+ in the cytosol. MAR04130 (EC 2.7.1.6), encoded by GALK1 or GALK2. Closed in the default model.
- glucose-1-phosphate + UDP-galactose <=> alpha-D-galactose-1-phosphate + UDP-glucose in the cytosol. MAR04131 (EC 2.7.7.12), encoded by GALT.
- alpha-D-galactose-1-phosphate + H+ + UTP => PPi + UDP-galactose in the cytosol. MAR08767 (EC 2.7.7.12), encoded by GALT.
- UDP-galactose <=> UDP-glucose in the cytosol. MAR04128 (EC 5.1.3.2), encoded by GALE. PMID 191453, 845161.
- galactose-1-phosphate + UDP-glucose => glucose-1-phosphate + UDP-galactose in the cytosol. MAR04132 (EC 2.7.7.12), encoded by GALT. PMID 10993714.
- glucose-1-phosphate + H+ + UTP => PPi + UDP-glucose in the cytosol. MAR03944 (EC 2.7.7.9), encoded by UGP2. PMID 223665, 4433565, 4436332, 6318818, 6320876, 8612650.
- H2O + sucrose => fructose + glucose in the extracellular. MAR04303 (EC 3.2.1.10, 3.2.1.20, 3.2.1.48), encoded by SI or GAA or GANC or MGAM. PMID 12055199.
- 3-keto-beta-D-galactose + glucose => 3-ketolactose + H2O in the extracellular. MAR04832 (EC 3.2.1.23), encoded by LCT and GLB1L and GLB1 and TMPPE. PMID 3109378. Closed in the default model.
- lactose + NAD+ <=> 3-ketolactose + H+ + NADH in the extracellular. MAR04831 (EC 1.1.99.13), no gene assigned.
- ATP + galactose => ADP + galactose-1-phosphate + H+ in the cytosol. MAR04414 (EC 2.7.1.6), encoded by GALK1 or GALK2 or FAM227B. PMID 8908517.
- H2O + lactose => galactose + glucose in the extracellular. MAR04415 (EC 3.2.1.23, 3.2.1.108), encoded by LCT and GLB1L and GLB1 and TMPPE. PMID 6786877. Closed in the default model.
- galactosylglycerol + H2O => galactose + glycerol in the extracellular. MAR04416 (EC 3.2.1.22, 3.2.1.23), encoded by GLA or GLB1 or RPL36A. PMID 3569296.
- glucose + UDP-galactose => H+ + lactose + UDP in the Golgi apparatus. MAR07674 (EC 2.4.1.22), encoded by B4GALT1 or B4GALT2 or LALBA. Closed in the default model.
- ATP + D-tagatose => ADP + D-tagatose-6-phosphate + H+ in the cytosol. MAR08761 (EC 2.7.1.3), encoded by KHK.
- D-tagatose-6-phosphate + ITP => H+ + IDP + tagatose-1,6-bisphosphate in the cytosol. MAR04775 (EC 2.7.1.11), encoded by PFKP or PFKL or PFKM. PMID 131802, 1810251. Closed in the default model.
- CDP + H+ + tagatose-1,6-bisphosphate => CTP + D-tagatose-6-phosphate in the cytosol. MAR04774 (EC 2.7.1.11), encoded by PFKP or PFKL or PFKM. PMID 131802, 1810251, 193556, 2987258, 6091737. Closed in the default model.
- D-tagatose-6-phosphate <=> DHAP + glyceraldehyde in the cytosol. MAR08762 (EC 4.1.2.13), encoded by ALDOC or ALDOB or ALDOA or LOC112694756.
- D-Tagatose 1-Phosphate <=> DHAP + glyceraldehyde in the cytosol. D-Tagatose 1-Phosphate D-Glyceraldehyde-3-Phosphate-Lyase (EC 4.1.2.13), encoded by ALDOB. PMID 2996495, 6284103, 6298387.
- H2O + lactose => galactose + glucose in the lysosome. MAR08764 (EC 3.2.1.108), encoded by LCT. Closed in the default model.
- galactose + H+ + NADPH <=> galactitol + NADP+ in the cytosol. MAR08766 (EC 1.1.1.21), encoded by AKR1B1 or AKR1B10.
- ATP + D-tagatose => ADP + H+ + D-Tagatose 1-Phosphate in the cytosol. Ketohexokinase (D-Tagatose) (EC 2.7.1.3), encoded by KHK. PMID 2996495, 6284103, 6298387.

Genes: UGP2, GALE, GALK1, GALK2, GALT, SI, GAA, GANC, MGAM, FAM227B, LCT, GLB1L, GLB1, TMPPE, GLA, RPL36A, PFKP, PFKL, PFKM, B4GALT1, B4GALT2, LALBA, KHK, ALDOC, ALDOB, ALDOA, LOC112694756, AKR1B1, AKR1B10

Subsystem: Galactose metabolism